One subsystem of iCTH669 (jonathanrsr/ChE-411-Project), a genome-scale metabolic model of an organism or community that the file does not name: 5 reactions and 4 genes.
The model file names no subsystems; reactions are grouped by the subsystem or pathway that their identifiers have in BiGG, VMH, KEGG or MetaCyc, so a group may be only a fragment of its pathway.

reaction | equation | compartment | EC | gene rule | PMID
5-Formyltetrahydrofolate cyclo-ligase (ADP-forming) | 5 Formyltetrahydrofolate c + ATP_c → ADP_c + 5 10 Methenyltetrahydrofolate c + Phosphate_c | cytosol | 6.3.3.2 | GenBank_5__formyltetrahydrofolate_cyclo__ligase_Clo1313_0962 | -
N2-Formyl-N1-(5-phospho-D-ribosyl)glycinamide formyltransferase, chloroplast | GAR_c + H2O_c + 5 10 Methenyltetrahydrofolate c → N Formyl GAR c + 2 H plus c + Tetrahydrofolate_c | cytosol | 2.1.2.2 | GenBank_phosphoribosylglycinamide_formyltransferase_Clo1313_1011 | -
Dihydrofolate reductase (NAD+) | Dihydrofolate_c + H plus c + NADH_c → NAD_c + Tetrahydrofolate_c | cytosol | 1.5.1.3 | GenBank_dihydrofolate_reductase_region_Clo1313_1031 | -
5-methyltetrahydrofolate:NADP+ oxidoreductase | H plus c + 5 10 Methylenetetrahydrofolate c + NADPH_c → 5 Methyltetrahydrofolate c + NADP_c | cytosol | 1.5.1.20 | GenBank_5,10__methylenetetrahydrofolate_reductase_Clo1313_2132 | -
5-methyltetrahydrofolate:NAD+ oxidoreductase | H plus c + 5 10 Methylenetetrahydrofolate c + NADH_c → 5 Methyltetrahydrofolate c + NAD_c | cytosol | 1.5.1.20 | GenBank_5,10__methylenetetrahydrofolate_reductase_Clo1313_2132 | -

Subsystem: One carbon pool by folate